One subsystem of 3D05 (sirno/niche_expansion_data), a genome-scale metabolic model of an organism or community that the file does not name: 3 reactions and 1 gene.
The model file names no subsystems; reactions are grouped by the subsystem or pathway that their identifiers have in BiGG, VMH, KEGG or MetaCyc, so a group may be only a fragment of its pathway.

reaction | equation | compartment | EC | gene rule | PMID
FMN reductase  NADPH dependent | FMN + H+ + NADPH → NADP+ + Flavin mononucleotide reduced | cytosol | - | - | -
Menauinol oxidase  72 protons | 4 H+ [cytosol] + 0.5 O2 [cytosol] + Menaquinol 7 [cytosol] → H2O [cytosol] + 4 H+ [extracellular space] + Menaquinone 7 [cytosol] | several | - | - | -
NADH dehydrogenase  Menaquinone 7  no proton | H+ + NADH + Menaquinone 7 → NAD+ + Menaquinol 7 | cytosol | - | SEED_fig_53246_47_peg_2493 | -

Subsystem: Membrane bioenergetics